Cardiolipin Biosynthesis CL(i-12:0/a-25:0/i-15:0/i-22:0) (SMP0050915, PW051823)

Organism: Homo sapiens
Category: Disease

Summary:
Cardiolipin (CL) is an important component of the inner mitochondrial membrane where it constitutes about 20% of the total lipid composition. It is essential for the optimal function of numerous enzymes that are involved in mitochondrial energy metabolism. (Wikipedia) Cardiolipin biosynthesis occurs mainly in the mitochondria, but there also exists an alternative synthesis route for CDP-diacylglycerol that takes place in the endoplasmic reticulum. This second route may supplement this pathway. All membrane-localized enzymes are coloured dark green in the image. First, dihydroxyacetone phosphate (or glycerone phosphate) from glycolysis is used by the cytosolic enzyme glycerol-3-phosphate dehydrogenase [NAD(+)] to synthesize sn-glycerol 3-phosphate. Second, the mitochondrial outer membrane enzyme glycerol-3-phosphate acyltransferase esterifies an acyl-group to the sn-1 position of sn-glycerol 3-phosphate to form 1-acyl-sn-glycerol 3-phosphate (lysophosphatidic acid or LPA). Third, the enzyme 1-acyl-sn-glycerol-3-phosphate acyltransferase converts LPA into phosphatidic acid (PA or 1,2-diacyl-sn-glycerol 3-phosphate) by esterifying an acyl-group to the sn-2 position of the glycerol backbone. PA is then transferred to the inner mitochondrial membrane to continue cardiolipin synthesis. Fourth, magnesium-dependent phosphatidate cytidylyltransferase catalyzes the conversion of PA into CDP-diacylglycerol. Fifth, CDP-diacylglycerol--glycerol-3-phosphate 3-phosphatidyltransferase synthesizes phosphatidylglycerophosphate (PGP). Sixth, phosphatidylglycerophosphatase and protein-tyrosine phosphatase dephosphorylates PGP to form phosphatidylglycerol (PG). Last, cardiolipin synthase catalyzes the synthesis of cardiolipin by transferring a phosphatidyl group from a second CDP-diacylglycerol to PG. It requires a divalent metal cation cofactor. Newly synthesized cardiolipins undergo remodeling, a process carried out by the enzyme tafazzin. A mutated tafazzin gene disrupts this post-synthetic remodeling and causes Barth syndrome (BTHS), an X-linked human disease (PMID: 16973164). BTHS patients seem to lack acyl specificity and consequently, many potential cardiolipin species can exist (PMID: 16226238).

Proteins:
Phosphatidate cytidylyltransferase 2 (CDS2, O95674); Cardiolipin synthase (CRLS1, Q9UJA2); CDP-diacylglycerol--glycerol-3-phosphate 3-phosphatidyltransferase, mitochondrial (PGS1, Q32NB8); Glycerol-3-phosphate acyltransferase 1, mitochondrial (GPAM, Q9HCL2); Glycerol-3-phosphate dehydrogenase [NAD(+)], cytoplasmic (GPD1, P21695); Phosphatidylglycerophosphatase and protein-tyrosine phosphatase 1 (PTPMT1, Q8WUK0); 1-acyl-sn-glycerol-3-phosphate acyltransferase epsilon (AGPAT5, Q9NUQ2)

Metabolites:
Anteisopentacosanoyl-CoA; CDP-DG(i-12:0/a-25:0); CDP-DG(i-15:0/i-22:0); CL(i-12:0/a-25:0/i-15:0/i-22:0); Coenzyme A; Cytidine monophosphate; Cytidine triphosphate; Dihydroxyacetone phosphate; Glycerol 3-phosphate; Hydrogen Ion; Isododecanoyl-CoA; LPA(i-12:0/0:0); NAD; NADH; PA(i-12:0/a-25:0); PG(i-12:0/a-25:0); PGP(i-12:0/a-25:0); Phosphate; Pyrophosphate; Water

Reactions and transport:
1. NADH + Dihydroxyacetone phosphate + Hydrogen Ion => NAD + Glycerol 3-phosphate; catalysed by Glycerol-3-phosphate dehydrogenase [NAD(+)], cytoplasmic (GPD1)
2. Isododecanoyl-CoA + Glycerol 3-phosphate => Coenzyme A + LPA(i-12:0/0:0); catalysed by Glycerol-3-phosphate acyltransferase 1, mitochondrial (GPAM)
3. LPA(i-12:0/0:0) + Anteisopentacosanoyl-CoA => Coenzyme A + PA(i-12:0/a-25:0); catalysed by 1-acyl-sn-glycerol-3-phosphate acyltransferase epsilon (AGPAT5)
4. PA(i-12:0/a-25:0) + Cytidine triphosphate => CDP-DG(i-12:0/a-25:0) + Pyrophosphate; catalysed by Phosphatidate cytidylyltransferase 2 (CDS2); EC 2.7.7.41
5. CDP-DG(i-12:0/a-25:0) + Glycerol 3-phosphate => Cytidine monophosphate + PGP(i-12:0/a-25:0); catalysed by CDP-diacylglycerol--glycerol-3-phosphate 3-phosphatidyltransferase, mitochondrial (PGS1); EC 2.7.8.5
6. Water + PGP(i-12:0/a-25:0) => PG(i-12:0/a-25:0) + Phosphate; catalysed by Phosphatidylglycerophosphatase and protein-tyrosine phosphatase 1 (PTPMT1)
7. PG(i-12:0/a-25:0) + CDP-DG(i-15:0/i-22:0) => Cytidine monophosphate + CL(i-12:0/a-25:0/i-15:0/i-22:0); catalysed by Cardiolipin synthase (CRLS1)

Linked pathways:
Glycolysis via Dihydroxyacetone phosphate

References:
PMID 16678169, PMID 21173190, PMID 22409430, PMID 18238778, PMID 16460752, PMID 24549054, PMID 7772607, PMID 14702039, PMID 17974005